Pyrimidine catabolism in Acinetobacter baumannii AB TG2026
Subsystem of AGORA2 Acinetobacter baumannii AB TG2026, a genome-scale metabolic model of Acinetobacter baumannii AB TG2026, version 2.01. It holds 8 reactions and 5 genes.

- dUTP + H2O → dUMP + H+ + Diphosphate in the cytosol. DUTP Diphosphatase (EC 3.6.1.-, 3.6.1.23, 3.6.1.9), encoded by B774_RS0101785.
- dUMP + H2O → Deoxyuridine + phosphate in the cytosol. 5-Nucleotidase (dUMP) (EC 3.1.3.5, 3.1.3.89), encoded by B774_RS0118525 or (B774_RS0102435 or B774_RS0119180).
- dCMP + H2O → Deoxycytidine + phosphate in the cytosol. 5-Nucleotidase (dCMP) (EC 3.1.3.5, 3.1.3.89), encoded by B774_RS0118525.
- CMP + H2O → Cytidine + phosphate in the cytosol. 5-Nucleotidase (CMP) (EC 3.1.3.5, 3.1.3.91), encoded by B774_RS0118525.
- cytosine + alpha-D-Ribose 1-phosphate ⇌ Cytidine + phosphate in the cytosol. pyrimidine nucleoside phosphorylase cytosine (EC 2.4.2.2), no gene assigned.
- dTMP + H2O → phosphate + Thymidine in the cytosol. 5-Nucleotidase (dTMP) (EC 3.1.3.35, 3.1.3.5, 3.1.3.89), encoded by B774_RS0118525.
- H2O + P1,P4-Bis(5-uridyl) tetraphosphate; UppppU ⇌ 2 H+ + UMP + UTP in the cytosol. P1,P4-Bis(5-nucleosyl)-tetraphosphate nucleotidohydrolase (EC 3.6.1.17), encoded by B774_RS0111620.
- H2O + UMP → phosphate + Uridine in the cytosol. 5-Nucleotidase (UMP) (EC 3.1.3.5), encoded by B774_RS0118525.